One subsystem of iWV1213 (ModelSEED/ModelSEEDDatabase), a genome-scale metabolic model of an organism or community that the file does not name: 4 reactions and 5 genes.

1. r494, EC 4.2.1.10
   3-dehydroquinate → 3-dehydroshikimate  (cytoplasm)
   Genes: MC187193 or MC143490

2. r540, EC 4.2.1.51
   prephenate → CO2 + keto-phenylpyruvate  (cytoplasm)
   Genes: MC183728

3. r541, EC 2.6.1.57
   L-glutamate + keto-phenylpyruvate ⇌ 2-oxoglutarate + L-phenylalanine  (cytoplasm)
   Genes: MC109356 or MC90448

4. r542, EC 2.6.1.57
   L-glutamate + keto-phenylpyruvate ⇌ 2-oxoglutarate + L-phenylalanine  (mitochondrion)
   Genes: MC109356 or MC90448

Genes: MC187193, MC143490, MC183728, MC109356, MC90448

Subsystem: Phenylalanine, tyrosine and tryptophan biosynthesis